A KEGG organism pathway
Organism: Klebsiella pneumoniae 34618 (Prokaryotes > Bacteria > Enterobacteria > Klebsiella) (part 2 of 11)
The steps and any description are KEGG's general ones. This genome's genes are matched to them by orthology.

Reaction sequence 5
Step 8: 1-(5-Phospho-D-ribosyl)-5-amino-4-imidazolecarboxylate <=> 1-(5'-Phosphoribosyl)-5-amino-4-(N-succinocarboxamide)-imidazole. ATP + 1-(5-Phospho-D-ribosyl)-5-amino-4-imidazolecarboxylate + L-Aspartate <=> ADP + Orthophosphate + 1-(5'-Phosphoribosyl)-5-amino-4-(N-succinocarboxamide)-imidazole (R04591, EC 6.3.2.6). Catalysed by phosphoribosylaminoimidazole-succinocarboxamide synthase: LI86_06985.
Step 9: 1-(5'-Phosphoribosyl)-5-amino-4-(N-succinocarboxamide)-imidazole <=> 1-(5'-Phosphoribosyl)-5-amino-4-imidazolecarboxamide. 1-(5'-Phosphoribosyl)-5-amino-4-(N-succinocarboxamide)-imidazole <=> Fumarate + 1-(5'-Phosphoribosyl)-5-amino-4-imidazolecarboxamide (R04559, EC 4.3.2.2). Catalysed by adenylosuccinate lyase: LI86_16400.
Step 10: 1-(5'-Phosphoribosyl)-5-amino-4-imidazolecarboxamide <=> 1-(5'-Phosphoribosyl)-5-formamido-4-imidazolecarboxamide. 10-Formyltetrahydrofolate + 1-(5'-Phosphoribosyl)-5-amino-4-imidazolecarboxamide <=> Tetrahydrofolate + 1-(5'-Phosphoribosyl)-5-formamido-4-imidazolecarboxamide (R04560, EC 2.1.2.3). Catalysed by phosphoribosylaminoimidazolecarboxamide formyltransferase / IMP cyclohydrolase: purH (LI86_25315).
Step 11: 1-(5'-Phosphoribosyl)-5-formamido-4-imidazolecarboxamide <=> IMP. IMP + H2O <=> 1-(5'-Phosphoribosyl)-5-formamido-4-imidazolecarboxamide (R01127, EC 3.5.4.10). Catalysed by phosphoribosylaminoimidazolecarboxamide formyltransferase / IMP cyclohydrolase: purH.

Reaction sequence 6
Step 1: beta-D-Glucose 6-phosphate <=> D-Glucono-1,5-lactone 6-phosphate. beta-D-Glucose 6-phosphate + NADP+ <=> D-Glucono-1,5-lactone 6-phosphate + NADPH + H+ (R02736, EC 1.1.1.363, 1.1.1.49). Catalysed by glucose-6-phosphate 1-dehydrogenase: LI86_09425. Alternatively: beta-D-Glucose 6-phosphate + NAD+ <=> D-Glucono-1,5-lactone 6-phosphate + NADH + H+ (R10907, EC 1.1.1.363). Catalysed by glucose-6-phosphate 1-dehydrogenase: LI86_09425.
Step 2: D-Glucono-1,5-lactone 6-phosphate <=> 6-Phospho-D-gluconate. D-Glucono-1,5-lactone 6-phosphate + H2O <=> 6-Phospho-D-gluconate (R02035, EC 3.1.1.31). Catalysed by 6-phosphogluconolactonase: LI86_18200, LI86_23940.
Step 3: 6-Phospho-D-gluconate <=> D-Ribulose 5-phosphate. 6-Phospho-D-gluconate + NADP+ <=> D-Ribulose 5-phosphate + CO2 + NADPH + H+ (R01528, EC 1.1.1.44). Catalysed by 6-phosphogluconate dehydrogenase: LI86_08590. Alternatively: 6-Phospho-D-gluconate + NAD+ <=> D-Ribulose 5-phosphate + CO2 + NADH + H+ (R10221, EC 1.1.1.343). Catalysed by 6-phosphogluconate dehydrogenase: LI86_08590.
Step 4: D-Ribulose 5-phosphate <=> D-Xylulose 5-phosphate (R01529, EC 5.1.3.1). Catalysed by ribulose-phosphate 3-epimerase: LI86_01840.
Step 5: From the product of step 3: D-Ribulose 5-phosphate <=> D-Ribose 5-phosphate. D-Ribose 5-phosphate <=> D-Ribulose 5-phosphate (R01056, EC 5.3.1.6). Catalysed by ribose 5-phosphate isomerase A: LI86_04355.
Step 6: D-Ribose 5-phosphate + D-Xylulose 5-phosphate <=> Sedoheptulose 7-phosphate + D-Glyceraldehyde 3-phosphate. Sedoheptulose 7-phosphate + D-Glyceraldehyde 3-phosphate <=> D-Ribose 5-phosphate + D-Xylulose 5-phosphate (R01641, EC 2.2.1.1). Catalysed by transketolase: LI86_04310, LI86_07040, LI86_17940, LI86_17945, LI86_19105, LI86_19110.
Step 7: Sedoheptulose 7-phosphate + D-Glyceraldehyde 3-phosphate <=> D-Erythrose 4-phosphate + D-Fructose 6-phosphate (R08575, EC 2.2.1.2). Catalysed by transaldolase: LI86_07045, LI86_22735.
Step 8: D-Erythrose 4-phosphate + D-Xylulose 5-phosphate <=> D-Fructose 6-phosphate + D-Glyceraldehyde 3-phosphate. D-Fructose 6-phosphate + D-Glyceraldehyde 3-phosphate <=> D-Erythrose 4-phosphate + D-Xylulose 5-phosphate (R01067, EC 2.2.1.1). Catalysed by transketolase: LI86_04310, LI86_07040, LI86_17940, LI86_17945, LI86_19105, LI86_19110.
Step 9: D-Fructose 6-phosphate <=> alpha-D-Glucose 6-phosphate. alpha-D-Glucose 6-phosphate <=> D-Fructose 6-phosphate (R13199, EC 5.3.1.9). Catalysed by glucose-6-phosphate isomerase: pgi (LI86_25190).
Step 10: alpha-D-Glucose 6-phosphate <=> beta-D-Glucose 6-phosphate (R02739, EC 5.1.3.15, 5.3.1.9). Catalysed by glucose-6-phosphate 1-epimerase: LI86_16090; glucose-6-phosphate isomerase: pgi.

Reaction sequence 7
Step 1: Pyruvate <=> (S)-2-Acetolactate. (S)-2-Acetolactate + CO2 <=> 2 Pyruvate (R00226, EC 2.2.1.6). Catalysed by acetolactate synthase I/II/III large subunit: LI86_00165, LI86_04295, LI86_05670, LI86_11070, LI86_22330, LI86_25945; acetolactate synthase I/III small subunit: LI86_00170, ilvH (LI86_22325); acetolactate synthase II small subunit: ilvM (LI86_25940).
Step 2: (S)-2-Acetolactate <=> 3-Hydroxy-3-methyl-2-oxobutanoic acid (R05071, EC 1.1.1.86). Catalysed by ketol-acid reductoisomerase: LI86_25915.
Step 3: 3-Hydroxy-3-methyl-2-oxobutanoic acid => (R)-2,3-Dihydroxy-3-methylbutanoate. (R)-2,3-Dihydroxy-3-methylbutanoate + NADP+ <=> 3-Hydroxy-3-methyl-2-oxobutanoic acid + NADPH + H+ (R04440, EC 1.1.1.86). Catalysed by ketol-acid reductoisomerase: LI86_25915.
  Alternative to steps 2-3: (S)-2-Acetolactate => (R)-2,3-Dihydroxy-3-methylbutanoate. (R)-2,3-Dihydroxy-3-methylbutanoate + NADP+ <=> (S)-2-Acetolactate + NADPH + H+ (R04439, EC 1.1.1.86). Catalysed by ketol-acid reductoisomerase: LI86_25915.
Step 4: (R)-2,3-Dihydroxy-3-methylbutanoate <=> 3-Methyl-2-oxobutanoic acid. (R)-2,3-Dihydroxy-3-methylbutanoate <=> 3-Methyl-2-oxobutanoic acid + H2O (R04441, EC 4.2.1.9). Catalysed by dihydroxy-acid dehydratase: LI86_25930.
Step 5: 3-Methyl-2-oxobutanoic acid <=> L-Valine. L-Valine + 2-Oxoglutarate <=> 3-Methyl-2-oxobutanoic acid + L-Glutamate (R01214, EC 2.6.1.42). Catalysed by branched-chain amino acid aminotransferase: LI86_25935.
Step 6: New starting compound: 2-Oxobutanoate <=> (S)-2-Aceto-2-hydroxybutanoate. Pyruvate + 2-Oxobutanoate <=> (S)-2-Aceto-2-hydroxybutanoate + CO2 (R08648, EC 2.2.1.6). Catalysed by acetolactate synthase I/II/III large subunit: LI86_00165, LI86_04295, LI86_05670, LI86_11070, LI86_22330, LI86_25945; acetolactate synthase I/III small subunit: LI86_00170, ilvH; acetolactate synthase II small subunit: ilvM.
Step 7: (S)-2-Aceto-2-hydroxybutanoate <=> (R)-3-Hydroxy-3-methyl-2-oxopentanoate (R05069, EC 1.1.1.86). Catalysed by ketol-acid reductoisomerase: LI86_25915.
Step 8: (R)-3-Hydroxy-3-methyl-2-oxopentanoate => (R)-2,3-Dihydroxy-3-methylpentanoate. (R)-2,3-Dihydroxy-3-methylpentanoate + NADP+ <=> (R)-3-Hydroxy-3-methyl-2-oxopentanoate + NADPH + H+ (R05068, EC 1.1.1.86). Catalysed by ketol-acid reductoisomerase: LI86_25915.
Step 9: (R)-2,3-Dihydroxy-3-methylpentanoate <=> (S)-3-Methyl-2-oxopentanoic acid. (R)-2,3-Dihydroxy-3-methylpentanoate <=> (S)-3-Methyl-2-oxopentanoic acid + H2O (R05070, EC 4.2.1.9). Catalysed by dihydroxy-acid dehydratase: LI86_25930.
Step 10: (S)-3-Methyl-2-oxopentanoic acid <=> L-Isoleucine. L-Isoleucine + 2-Oxoglutarate <=> (S)-3-Methyl-2-oxopentanoic acid + L-Glutamate (R02199, EC 2.6.1.42). Catalysed by branched-chain amino acid aminotransferase: LI86_25935.

Reaction sequence 8 (genes listed for only part of it)
Step 1: L-Methionine <=> S-Adenosyl-L-methionine. Orthophosphate + Diphosphate + S-Adenosyl-L-methionine <=> ATP + L-Methionine + H2O (R00177, EC 2.5.1.6). Catalysed by S-adenosylmethionine synthetase: LI86_04205.
Step 2: S-Adenosyl-L-methionine <=> S-Adenosylmethioninamine. S-Adenosyl-L-methionine + H+ <=> S-Adenosylmethioninamine + CO2 (R00178, EC 4.1.1.50). Catalysed by S-adenosylmethionine decarboxylase: LI86_22095.
Step 3: S-Adenosylmethioninamine <=> 5'-Methylthioadenosine. S-Adenosylmethioninamine + Putrescine <=> 5'-Methylthioadenosine + Spermidine (R01920, EC 2.5.1.16). Catalysed by spermidine synthase: LI86_22090.
Step 4: 5'-Methylthioadenosine <=> 5-Methylthio-D-ribose. 5'-Methylthioadenosine + H2O <=> Adenine + 5-Methylthio-D-ribose (R01401, EC 3.2.2.9). Catalysed by adenosylhomocysteine nucleosidase: LI86_21815.
Step 5: 5-Methylthio-D-ribose <=> S-Methyl-5-thio-D-ribose 1-phosphate. ATP + 5-Methylthio-D-ribose <=> ADP + S-Methyl-5-thio-D-ribose 1-phosphate (R04143, EC 2.7.1.100). Catalysed by 5-methylthioribose kinase: LI86_18975.
  Alternative to steps 4-5: 5'-Methylthioadenosine <=> S-Methyl-5-thio-D-ribose 1-phosphate. 5'-Methylthioadenosine + Orthophosphate <=> Adenine + S-Methyl-5-thio-D-ribose 1-phosphate (R01402, EC 2.4.2.28). Catalysed by purine-nucleoside/S-methyl-5'-thioadenosine phosphorylase / adenosine deaminase: LI86_06450, LI86_10805.
Step 6: S-Methyl-5-thio-D-ribose 1-phosphate <=> S-Methyl-5-thio-D-ribulose 1-phosphate (R04420, EC 5.3.1.23). Catalysed by methylthioribose-1-phosphate isomerase: LI86_18970.
Step 7: S-Methyl-5-thio-D-ribulose 1-phosphate <=> 2,3-Diketo-5-methylthiopentyl-1-phosphate. S-Methyl-5-thio-D-ribulose 1-phosphate <=> 2,3-Diketo-5-methylthiopentyl-1-phosphate + H2O (R07392, EC 4.2.1.109). Catalysed by methylthioribulose-1-phosphate dehydratase: LI86_18930.
Step 8: 2,3-Diketo-5-methylthiopentyl-1-phosphate <=> 2-Hydroxy-3-keto-5-methylthiopentenyl-1-phosphate. Reaction R07393. No gene is listed for this step.
Step 9: 2-Hydroxy-3-keto-5-methylthiopentenyl-1-phosphate <=> 1,2-Dihydroxy-5-(methylthio)pent-1-en-3-one. Reaction R07394. No gene is listed for this step.
  Alternative to steps 8-9: 2,3-Diketo-5-methylthiopentyl-1-phosphate <=> 1,2-Dihydroxy-5-(methylthio)pent-1-en-3-one. 2,3-Diketo-5-methylthiopentyl-1-phosphate + H2O <=> 1,2-Dihydroxy-5-(methylthio)pent-1-en-3-one + Orthophosphate (R07395, EC 3.1.3.77). Catalysed by enolase-phosphatase E1: LI86_18880.
Step 10: 1,2-Dihydroxy-5-(methylthio)pent-1-en-3-one <=> 4-Methylthio-2-oxobutanoic acid. 1,2-Dihydroxy-5-(methylthio)pent-1-en-3-one + Oxygen <=> 4-Methylthio-2-oxobutanoic acid + Formate (R07364, EC 1.13.11.54). Catalysed by 1,2-dihydroxy-3-keto-5-methylthiopentene dioxygenase: LI86_18885.
Step 11: 4-Methylthio-2-oxobutanoic acid => L-Methionine. 4-Methylthio-2-oxobutanoic acid + L-Glutamate <=> L-Methionine + 2-Oxoglutarate (R07396, EC 2.6.1.57). Catalysed by aromatic-amino-acid transaminase: LI86_14420, LI86_25035. Alternatively: L-Glutamine + 4-Methylthio-2-oxobutanoic acid <=> 2-Oxoglutaramate + L-Methionine (R12507, EC 2.6.1.117). Catalysed by L-glutamine---4-(methylsulfanyl)-2-oxobutanoate aminotransferase: LI86_14440.

Reaction sequence 9
Step 1: L-Glutamate <=> L-Glutamyl-tRNA(Glu). tRNA(Glu) + L-Glutamate + ATP <=> L-Glutamyl-tRNA(Glu) + Diphosphate + AMP (R05578, EC 6.1.1.17). Catalysed by glutamyl-tRNA synthetase: gltX (LI86_07305).
Step 2: L-Glutamyl-tRNA(Glu) <=> (S)-4-Amino-5-oxopentanoate. L-Glutamyl-tRNA(Glu) + NADPH + H+ <=> (S)-4-Amino-5-oxopentanoate + tRNA(Glu) + NADP+ (R04109, EC 1.2.1.70). Catalysed by glutamyl-tRNA reductase: hemA (LI86_10140).
Step 3: (S)-4-Amino-5-oxopentanoate <=> 5-Aminolevulinate. 5-Aminolevulinate <=> (S)-4-Amino-5-oxopentanoate (R02272, EC 5.4.3.8). Catalysed by glutamate-1-semialdehyde 2,1-aminomutase: LI86_21840.
Step 4: 5-Aminolevulinate <=> Porphobilinogen. 2 5-Aminolevulinate <=> Porphobilinogen + 2 H2O (R00036, EC 4.2.1.24). Catalysed by porphobilinogen synthase: LI86_21035.
Step 5: Porphobilinogen <=> Hydroxymethylbilane. 4 Porphobilinogen + H2O <=> Hydroxymethylbilane + 4 Ammonia (R00084, EC 2.5.1.61). Catalysed by hydroxymethylbilane synthase: hemC (LI86_25755).
Step 6: Hydroxymethylbilane <=> Uroporphyrinogen III. Hydroxymethylbilane <=> Uroporphyrinogen III + H2O (R03165, EC 4.2.1.75). Catalysed by uroporphyrinogen-III synthase: hemD (LI86_25760).
Step 7: Uroporphyrinogen III <=> Coproporphyrinogen III. Uroporphyrinogen III <=> Coproporphyrinogen III + 4 CO2 (R03197, EC 4.1.1.37). Catalysed by uroporphyrinogen decarboxylase: hemE (LI86_25365).
Step 8: Coproporphyrinogen III <=> Protoporphyrinogen IX. Coproporphyrinogen III + Oxygen <=> Protoporphyrinogen IX + 2 CO2 + 2 H2O (R03220, EC 1.3.3.3). Catalysed by coproporphyrinogen III oxidase: LI86_07140. Alternatively: Coproporphyrinogen III + 2 S-Adenosyl-L-methionine <=> Protoporphyrinogen IX + 2 CO2 + 2 L-Methionine + 2 5'-Deoxyadenosine (R06895, EC 1.3.98.3). Catalysed by oxygen-independent coproporphyrinogen III oxidase: LI86_26430.
Step 9: Protoporphyrinogen IX <=> Protoporphyrin. Protoporphyrinogen IX + 3 Quinone <=> Protoporphyrin + 3 Hydroquinone (R09489, EC 1.3.5.3). Catalysed by menaquinone-dependent protoporphyrinogen oxidase: hemG (LI86_25540).
Step 10: Protoporphyrin <=> Heme. Protoporphyrin + Fe2+ <=> Heme + 2 H+ (R00310, EC 4.98.1.1). Catalysed by protoporphyrin/coproporphyrin ferrochelatase: LI86_20310.

Reaction sequence 10
Step 1: 5-Phospho-alpha-D-ribose 1-diphosphate <=> 1-(5-Phospho-D-ribosyl)-ATP. 1-(5-Phospho-D-ribosyl)-ATP + Diphosphate <=> ATP + 5-Phospho-alpha-D-ribose 1-diphosphate (R01071, EC 2.4.2.17). Catalysed by ATP phosphoribosyltransferase: hisG (LI86_08715).
Step 2: 1-(5-Phospho-D-ribosyl)-ATP <=> Phosphoribosyl-AMP. 1-(5-Phospho-D-ribosyl)-ATP + H2O <=> Phosphoribosyl-AMP + Diphosphate (R04035, EC 3.6.1.31). Catalysed by phosphoribosyl-AMP cyclohydrolase / phosphoribosyl-ATP pyrophosphohydrolase: LI86_08680.
Step 3: Phosphoribosyl-AMP <=> 5-(5-Phospho-D-ribosylaminoformimino)-1-(5-phosphoribosyl)-imidazole-4-carboxamide. Phosphoribosyl-AMP + H2O <=> 5-(5-Phospho-D-ribosylaminoformimino)-1-(5-phosphoribosyl)-imidazole-4-carboxamide (R04037, EC 3.5.4.19). Catalysed by phosphoribosyl-AMP cyclohydrolase / phosphoribosyl-ATP pyrophosphohydrolase: LI86_08680.
Step 4: 5-(5-Phospho-D-ribosylaminoformimino)-1-(5-phosphoribosyl)-imidazole-4-carboxamide <=> N-(5'-Phospho-D-1'-ribulosylformimino)-5-amino-1-(5''-phospho-D-ribosyl)-4-imidazolecarboxamide (R04640, EC 5.3.1.16). Catalysed by phosphoribosylformimino-5-aminoimidazole carboxamide ribotide isomerase: LI86_08690.
Step 5: N-(5'-Phospho-D-1'-ribulosylformimino)-5-amino-1-(5''-phospho-D-ribosyl)-4-imidazolecarboxamide <=> D-erythro-1-(Imidazol-4-yl)glycerol 3-phosphate. N-(5'-Phospho-D-1'-ribulosylformimino)-5-amino-1-(5''-phospho-D-ribosyl)-4-imidazolecarboxamide + L-Glutamine <=> D-erythro-1-(Imidazol-4-yl)glycerol 3-phosphate + 1-(5'-Phosphoribosyl)-5-amino-4-imidazolecarboxamide + L-Glutamate (R04558, EC 4.3.2.10). Catalysed by imidazole glycerol-phosphate synthase subunit HisF: LI86_08685; imidazole glycerol-phosphate synthase subunit HisH: hisH (LI86_08695).
Step 6: D-erythro-1-(Imidazol-4-yl)glycerol 3-phosphate <=> 3-(Imidazol-4-yl)-2-oxopropyl phosphate. D-erythro-1-(Imidazol-4-yl)glycerol 3-phosphate <=> 3-(Imidazol-4-yl)-2-oxopropyl phosphate + H2O (R03457, EC 4.2.1.19). Catalysed by imidazoleglycerol-phosphate dehydratase / histidinol-phosphatase: LI86_08700.
Step 7: 3-(Imidazol-4-yl)-2-oxopropyl phosphate <=> L-Histidinol phosphate. L-Histidinol phosphate + 2-Oxoglutarate <=> 3-(Imidazol-4-yl)-2-oxopropyl phosphate + L-Glutamate (R03243, EC 2.6.1.9). Catalysed by histidinol-phosphate aminotransferase: LI86_08705.
Step 8: L-Histidinol phosphate <=> L-Histidinol. L-Histidinol phosphate + H2O <=> L-Histidinol + Orthophosphate (R03013, EC 3.1.3.15). Catalysed by imidazoleglycerol-phosphate dehydratase / histidinol-phosphatase: LI86_08700.
Step 9: L-Histidinol <=> L-Histidinal. L-Histidinol + NAD+ <=> L-Histidinal + NADH + H+ (R03012, EC 1.1.1.23). Catalysed by histidinol dehydrogenase: hisD (LI86_08710).
Step 10: L-Histidinal <=> L-Histidine. L-Histidinal + H2O + NAD+ <=> L-Histidine + NADH + H+ (R01163, EC 1.1.1.23). Catalysed by histidinol dehydrogenase: hisD.

Reaction sequence 11
Step 1: UDP-N-acetyl-alpha-D-glucosamine <=> UDP-3-O-(3-hydroxytetradecanoyl)-N-acetylglucosamine. (3R)-3-Hydroxytetradecanoyl-[acyl-carrier protein] + UDP-N-acetyl-alpha-D-glucosamine <=> Acyl-carrier protein + UDP-3-O-(3-hydroxytetradecanoyl)-N-acetylglucosamine (R04567, EC 2.3.1.129). Catalysed by UDP-N-acetylglucosamine acyltransferase: LI86_21715.
Step 2: UDP-3-O-(3-hydroxytetradecanoyl)-N-acetylglucosamine <=> UDP-3-O-(3-hydroxytetradecanoyl)-D-glucosamine. UDP-3-O-(3-hydroxytetradecanoyl)-N-acetylglucosamine + H2O <=> UDP-3-O-(3-hydroxytetradecanoyl)-D-glucosamine + Acetate (R04587, EC 3.5.1.108). Catalysed by UDP-3-O-[3-hydroxymyristoyl] N-acetylglucosamine deacetylase: lpxC (LI86_22240).
Step 3: UDP-3-O-(3-hydroxytetradecanoyl)-D-glucosamine <=> UDP-2,3-bis(3-hydroxytetradecanoyl)glucosamine. UDP-3-O-(3-hydroxytetradecanoyl)-D-glucosamine + (3R)-3-Hydroxytetradecanoyl-[acyl-carrier protein] <=> UDP-2,3-bis(3-hydroxytetradecanoyl)glucosamine + Acyl-carrier protein (R04550, EC 2.3.1.191). Catalysed by UDP-3-O-[3-hydroxymyristoyl] glucosamine N-acyltransferase: lpxD (LI86_21725).
Step 4: UDP-2,3-bis(3-hydroxytetradecanoyl)glucosamine <=> Lipid X. UDP-2,3-bis(3-hydroxytetradecanoyl)glucosamine + H2O <=> UMP + Lipid X (R04549, EC 3.6.1.54). Catalysed by UDP-2,3-diacylglucosamine hydrolase: LI86_20180.
Step 5: UDP-2,3-bis(3-hydroxytetradecanoyl)glucosamine + Lipid X <=> Lipid A disaccharide. UDP-2,3-bis(3-hydroxytetradecanoyl)glucosamine + Lipid X <=> UDP + Lipid A disaccharide (R04606, EC 2.4.1.182). Catalysed by lipid-A-disaccharide synthase: lpxB (LI86_21710).
Step 6: Lipid A disaccharide <=> 2,3,2'3'-Tetrakis(3-hydroxytetradecanoyl)-D-glucosaminyl-1,6-beta-D-glucosamine 1,4'-bisphosphate. ATP + Lipid A disaccharide <=> ADP + 2,3,2'3'-Tetrakis(3-hydroxytetradecanoyl)-D-glucosaminyl-1,6-beta-D-glucosamine 1,4'-bisphosphate (R04657, EC 2.7.1.130). Catalysed by tetraacyldisaccharide 4'-kinase: lpxK (LI86_17325).
Step 7: 2,3,2'3'-Tetrakis(3-hydroxytetradecanoyl)-D-glucosaminyl-1,6-beta-D-glucosamine 1,4'-bisphosphate <=> 3-Deoxy-D-manno-octulosonyl-lipid IV(A). 2,3,2'3'-Tetrakis(3-hydroxytetradecanoyl)-D-glucosaminyl-1,6-beta-D-glucosamine 1,4'-bisphosphate + CMP-3-deoxy-D-manno-octulosonate <=> 3-Deoxy-D-manno-octulosonyl-lipid IV(A) + CMP (R04658, EC 2.4.99.12). Catalysed by 3-deoxy-D-manno-octulosonic-acid transferase: LI86_00700.
Step 8: 3-Deoxy-D-manno-octulosonyl-lipid IV(A) <=> KDO2-lipid IVA. 3-Deoxy-D-manno-octulosonyl-lipid IV(A) + CMP-3-deoxy-D-manno-octulosonate <=> KDO2-lipid IVA + CMP (R05074, EC 2.4.99.13). Catalysed by 3-deoxy-D-manno-octulosonic-acid transferase: LI86_00700.
Step 9: KDO2-lipid IVA <=> Lauroyl-KDO2-lipid IV(A). Dodecanoyl-[acyl-carrier protein] + KDO2-lipid IVA <=> Lauroyl-KDO2-lipid IV(A) + Acyl-carrier protein (R05146, EC 2.3.1.241). Catalysed by Kdo2-lipid IVA lauroyltransferase/acyltransferase: LI86_16735, LI86_19745.
Step 10: Lauroyl-KDO2-lipid IV(A) <=> KDO2-lipid A. Tetradecanoyl-[acp] + Lauroyl-KDO2-lipid IV(A) <=> KDO2-lipid A + Acyl-carrier protein (R05075, EC 2.3.1.243). Catalysed by lauroyl-Kdo2-lipid IVA myristoyltransferase: LI86_09405.

Reaction sequence 12
Step 1: alpha-D-Glucose <=> alpha-D-Glucose 6-phosphate. ATP + alpha-D-Glucose <=> ADP + alpha-D-Glucose 6-phosphate (R01786, EC 2.7.1.2). Catalysed by glucokinase: glk (LI86_07365).
Step 2: alpha-D-Glucose 6-phosphate <=> D-Fructose 6-phosphate. Reaction R13199 (pgi), as in step 9 of reaction sequence 6.
Step 3: D-Fructose 6-phosphate <=> D-Fructose 1,6-bisphosphate. ATP + D-Fructose 6-phosphate <=> ADP + D-Fructose 1,6-bisphosphate (R00756, EC 2.7.1.11). Catalysed by 6-phosphofructokinase 1: LI86_26175, LI86_26330; 6-phosphofructokinase 2: LI86_10430.
Step 4: D-Fructose 1,6-bisphosphate <=> Glycerone phosphate + D-Glyceraldehyde 3-phosphate (R01068, EC 4.1.2.13). Catalysed by fructose-bisphosphate aldolase, class II: LI86_04325, LI86_20870, LI86_26315; fructose-bisphosphate aldolase, class I: LI86_08360.
Step 5: Glycerone phosphate <=> D-Glyceraldehyde 3-phosphate. D-Glyceraldehyde 3-phosphate <=> Glycerone phosphate (R01015, EC 5.3.1.1). Catalysed by triosephosphate isomerase (TIM): LI86_00540.
Step 6: D-Glyceraldehyde 3-phosphate <=> 3-Phospho-D-glyceroyl phosphate. D-Glyceraldehyde 3-phosphate + Orthophosphate + NAD+ <=> 3-Phospho-D-glyceroyl phosphate + NADH + H+ (R01061, EC 1.2.1.12). Catalysed by glyceraldehyde 3-phosphate dehydrogenase (phosphorylating): LI86_12930, LI86_14105, LI86_16085.
Step 7: 3-Phospho-D-glyceroyl phosphate <=> 3-Phospho-D-glycerate. ATP + 3-Phospho-D-glycerate <=> ADP + 3-Phospho-D-glyceroyl phosphate (R01512, EC 2.7.2.3). Catalysed by phosphoglycerate kinase: LI86_04320.
Step 8: 3-Phospho-D-glycerate <=> 2-Phospho-D-glycerate. 2-Phospho-D-glycerate <=> 3-Phospho-D-glycerate (R01518, EC 5.4.2.11, 5.4.2.12). Catalysed by 2,3-bisphosphoglycerate-dependent phosphoglycerate mutase: gpmA (LI86_18265); 2,3-bisphosphoglycerate-independent phosphoglycerate mutase: LI86_00785; 2,3-bisphosphoglycerate-dependent phosphoglycerate mutase: LI86_22810.
Step 9: 2-Phospho-D-glycerate <=> Phosphoenolpyruvate. 2-Phospho-D-glycerate <=> Phosphoenolpyruvate + H2O (R00658, EC 4.2.1.11). Catalysed by enolase 1/2/3: eno (LI86_05470).
Step 10: Phosphoenolpyruvate <=> Pyruvate. ATP + Pyruvate <=> ADP + Phosphoenolpyruvate (R00200, EC 2.7.1.40). Catalysed by pyruvate kinase: LI86_09410, LI86_10705.

Reaction sequence 13
Step 1: L-Aspartate <=> 4-Phospho-L-aspartate. ATP + L-Aspartate <=> ADP + 4-Phospho-L-aspartate (R00480, EC 2.7.2.4). Catalysed by aspartate kinase: LI86_25195; bifunctional aspartokinase / homoserine dehydrogenase 1: thrA (LI86_22765); bifunctional aspartokinase / homoserine dehydrogenase 2: metL (LI86_26115).
Step 2: 4-Phospho-L-aspartate <=> L-Aspartate 4-semialdehyde. L-Aspartate 4-semialdehyde + Orthophosphate + NADP+ <=> 4-Phospho-L-aspartate + NADPH + H+ (R02291, EC 1.2.1.11). Catalysed by aspartate-semialdehyde dehydrogenase: LI86_01620, LI86_12590.
Step 3: L-Aspartate 4-semialdehyde <=> (2S,4S)-4-Hydroxy-2,3,4,5-tetrahydrodipicolinate. L-Aspartate 4-semialdehyde + Pyruvate <=> (2S,4S)-4-Hydroxy-2,3,4,5-tetrahydrodipicolinate + H2O (R10147, EC 4.3.3.7). Catalysed by 4-hydroxy-tetrahydrodipicolinate synthase: LI86_06975, LI86_09215, LI86_13375.
Step 4: (2S,4S)-4-Hydroxy-2,3,4,5-tetrahydrodipicolinate <=> 2,3,4,5-Tetrahydrodipicolinate. 2,3,4,5-Tetrahydrodipicolinate + NAD+ + H2O <=> (2S,4S)-4-Hydroxy-2,3,4,5-tetrahydrodipicolinate + NADH + H+ (R04198, EC 1.17.1.8). Catalysed by 4-hydroxy-tetrahydrodipicolinate reductase: LI86_22575. Alternatively: 2,3,4,5-Tetrahydrodipicolinate + NADP+ + H2O <=> (2S,4S)-4-Hydroxy-2,3,4,5-tetrahydrodipicolinate + NADPH + H+ (R04199, EC 1.17.1.8). Catalysed by 4-hydroxy-tetrahydrodipicolinate reductase: LI86_22575.
Step 5: 2,3,4,5-Tetrahydrodipicolinate <=> N-Succinyl-2-L-amino-6-oxoheptanedioate. Succinyl-CoA + 2,3,4,5-Tetrahydrodipicolinate + H2O <=> CoA + N-Succinyl-2-L-amino-6-oxoheptanedioate (R04365, EC 2.3.1.117). Catalysed by 2,3,4,5-tetrahydropyridine-2,6-dicarboxylate N-succinyltransferase: dapD (LI86_21790).
Step 6: N-Succinyl-2-L-amino-6-oxoheptanedioate <=> N-Succinyl-LL-2,6-diaminoheptanedioate. N-Succinyl-LL-2,6-diaminoheptanedioate + 2-Oxoglutarate <=> N-Succinyl-2-L-amino-6-oxoheptanedioate + L-Glutamate (R04475, EC 2.6.1.17). Catalysed by acetylornithine/N-succinyldiaminopimelate aminotransferase: argD (LI86_01905).
Step 7: N-Succinyl-LL-2,6-diaminoheptanedioate <=> LL-2,6-Diaminoheptanedioate. N-Succinyl-LL-2,6-diaminoheptanedioate + H2O <=> Succinate + LL-2,6-Diaminoheptanedioate (R02734, EC 3.5.1.18). Catalysed by succinyl-diaminopimelate desuccinylase: LI86_07010, LI86_12795.
Step 8: LL-2,6-Diaminoheptanedioate <=> meso-2,6-Diaminoheptanedioate (R02735, EC 5.1.1.7). Catalysed by diaminopimelate epimerase: dapF (LI86_25730).
Step 9: meso-2,6-Diaminoheptanedioate <=> L-Lysine. meso-2,6-Diaminoheptanedioate <=> L-Lysine + CO2 (R00451, EC 4.1.1.20). Catalysed by diaminopimelate decarboxylase: LI86_04865.

Reaction sequence 14 (genes listed for only part of it)
Step 1: L-Aspartate <=> 4-Phospho-L-aspartate. Reaction R00480 (LI86_25195, thrA, metL), as in step 1 of reaction sequence 13.
Step 2: 4-Phospho-L-aspartate <=> L-Aspartate 4-semialdehyde. Reaction R02291 (LI86_01620, LI86_12590), as in step 2 of reaction sequence 13.
Step 3: L-Aspartate 4-semialdehyde <=> L-Homoserine. L-Homoserine + NAD+ <=> L-Aspartate 4-semialdehyde + NADH + H+ (R01773, EC 1.1.1.3). Catalysed by bifunctional aspartokinase / homoserine dehydrogenase 1: thrA; bifunctional aspartokinase / homoserine dehydrogenase 2: metL. Alternatively: L-Homoserine + NADP+ <=> L-Aspartate 4-semialdehyde + NADPH + H+ (R01775, EC 1.1.1.3). Catalysed by bifunctional aspartokinase / homoserine dehydrogenase 1: thrA; bifunctional aspartokinase / homoserine dehydrogenase 2: metL.
Step 4: L-Homoserine <=> O-Succinyl-L-homoserine. Succinyl-CoA + L-Homoserine <=> CoA + O-Succinyl-L-homoserine (R01777, EC 2.3.1.46). Catalysed by homoserine O-succinyltransferase/O-acetyltransferase: LI86_25285.
Step 5: O-Succinyl-L-homoserine <=> L-Cystathionine. O-Succinyl-L-homoserine + L-Cysteine <=> L-Cystathionine + Succinate (R03260, EC 2.5.1.48). Catalysed by cystathionine gamma-synthase: LI86_26120.
Step 6: From the product of step 3: L-Homoserine <=> O-Phospho-L-homoserine. ATP + L-Homoserine <=> ADP + O-Phospho-L-homoserine (R01771, EC 2.7.1.39). Catalysed by homoserine kinase: LI86_22760.
Step 7: O-Phospho-L-homoserine <=> L-Cystathionine. Reaction R13363. No gene is listed for this step.
Step 8: L-Cystathionine <=> L-Homocysteine. L-Cystathionine + H2O <=> L-Homocysteine + Ammonia + Pyruvate (R01286, EC 4.4.1.13). Catalysed by cysteine-S-conjugate beta-lyase: LI86_03645; cysteine-S-conjugate beta-lyase: LI86_14060.
Step 9: L-Homocysteine <=> L-Methionine. 5-Methyltetrahydrofolate + L-Homocysteine <=> Tetrahydrofolate + L-Methionine (R00946, EC 2.1.1.13). Catalysed by 5-methyltetrahydrofolate--homocysteine methyltransferase: metH (LI86_25260). Alternatively: 5-Methyltetrahydropteroyltri-L-glutamate + L-Homocysteine <=> Tetrahydropteroyltri-L-glutamate + L-Methionine (R04405, EC 2.1.1.14). Catalysed by 5-methyltetrahydropteroyltriglutamate--homocysteine methyltransferase: LI86_10590, LI86_25640.

Reaction sequence 15
Step 1: Cob(II)yrinate a,c diamide <=> Adenosyl cobyrinate a,c diamide. 2 ATP + 2 Cob(II)yrinate a,c diamide + [Reduced NADPH---hemoprotein reductase] <=> 2 Triphosphate + 2 Adenosyl cobyrinate a,c diamide + [Oxidized NADPH---hemoprotein reductase] (R12184, EC 2.5.1.17). Catalysed by cob(I)alamin adenosyltransferase: LI86_03300; cob(I)alamin adenosyltransferase: LI86_15660.
Step 2: Adenosyl cobyrinate a,c diamide <=> Adenosyl cobyrinate hexaamide. Adenosyl cobyrinate a,c diamide + 4 L-Glutamine + 4 ATP + 4 H2O <=> Adenosyl cobyrinate hexaamide + 4 L-Glutamate + 4 Orthophosphate + 4 ADP (R05225, EC 6.3.5.10). Catalysed by adenosylcobyric acid synthase: LI86_05215.
Step 3: Adenosyl cobyrinate hexaamide <=> Adenosyl cobinamide. ATP + Adenosyl cobyrinate hexaamide + (R)-1-Aminopropan-2-ol <=> ADP + Orthophosphate + Adenosyl cobinamide (R07302, EC 6.3.1.10). Catalysed by adenosylcobinamide-phosphate synthase: LI86_05140.
Step 4: Adenosyl cobinamide <=> Adenosyl cobinamide phosphate. Adenosyl cobinamide + ATP <=> Adenosyl cobinamide phosphate + ADP (R05221, EC 2.7.1.156). Catalysed by adenosylcobinamide kinase / adenosylcobinamide-phosphate guanylyltransferase: cobU (LI86_05220). Alternatively: Adenosyl cobinamide + GTP <=> Adenosyl cobinamide phosphate + GDP (R06558, EC 2.7.1.156). Catalysed by adenosylcobinamide kinase / adenosylcobinamide-phosphate guanylyltransferase: cobU.
  Alternative to steps 3-4: Adenosyl cobyrinate hexaamide <=> Adenosyl cobinamide phosphate. Adenosyl cobyrinate hexaamide + D-1-Aminopropan-2-ol O-phosphate + ATP <=> Adenosyl cobinamide phosphate + ADP + Orthophosphate (R06529, EC 6.3.1.10). Catalysed by adenosylcobinamide-phosphate synthase: LI86_05140.
Step 5: Adenosyl cobinamide phosphate <=> Adenosine-GDP-cobinamide. Adenosyl cobinamide phosphate + GTP <=> Adenosine-GDP-cobinamide + Diphosphate (R05222, EC 2.7.7.62). Catalysed by adenosylcobinamide kinase / adenosylcobinamide-phosphate guanylyltransferase: cobU.
Step 6: New starting compound: Dimethylbenzimidazole <=> N1-(5-Phospho-alpha-D-ribosyl)-5,6-dimethylbenzimidazole. Nicotinate D-ribonucleotide + Dimethylbenzimidazole <=> Nicotinate + N1-(5-Phospho-alpha-D-ribosyl)-5,6-dimethylbenzimidazole + H+ (R04148, EC 2.4.2.21). Catalysed by nicotinate-nucleotide--dimethylbenzimidazole phosphoribosyltransferase: cobT (LI86_05225), cobT (LI86_08780).
Step 7: N1-(5-Phospho-alpha-D-ribosyl)-5,6-dimethylbenzimidazole <=> alpha-Ribazole. N1-(5-Phospho-alpha-D-ribosyl)-5,6-dimethylbenzimidazole + H2O <=> alpha-Ribazole + Orthophosphate (R04594, EC 3.1.3.73). Catalysed by alpha-ribazole phosphatase: LI86_18745.

This pathway is Metabolic pathways - Klebsiella pneumoniae 34618.
KEGG pathway kpnu01100
